methanogenesis from acetate in Nostoc punctiforme
Subsystem of Nostoc-punctiforme (paromita98/RECONSTRUCTION-OF-GENOME-SCALE-METABOLIC-MODEL), a genome-scale metabolic model of Nostoc punctiforme. It holds 4 reactions and 1 gene.

- Phosphate + Acetyl-CoA ⇌ CoA + Acetylphosphate in the cytosol. acetyl-CoA:phosphate acetyltransferase (EC 2.3.1.8), no gene assigned.
- ATP + Acetate ⇌ ADP + Acetylphosphate in the cytosol. ATP:acetate phosphotransferase (EC 2.7.2.1), encoded by NC_010628_1_6039825_6041033.
- H+ + Acetyl-CoA + H4MPT → CoA + CO + 5-Methyl-H4MPT in the cytosol. carbon monoxide dehydrogenase/acetyl-CoA synthase (CODH/ACS) (EC 1.2.7.4), no gene assigned.
- H2O + CO + 2 Oxidizedferredoxin ⇌ 3 H+ + CO2 + 2 Reducedferredoxin in the cytosol. carbon-monoxide,water:ferredoxin oxidoreductase (EC 1.2.7.4), no gene assigned.